Reactions with no subsystem in an organism or community that the file does not name (part 14 of 85)
Subsystem of model_EMatrix_LB_no_low (opencobra/cobratoolbox), a genome-scale metabolic model of an organism or community that the file does not name. It holds 12155 reactions.

2580. tl_elo_b0416_8_rib1
   1104 EF-G.GTP + 120 EF-Tu.GTP.ala1-tRNA + 24 EF-Tu.GTP.ala2-tRNA + 72 EF-Tu.GTP.arg1-tRNA + 40 EF-Tu.GTP.asn1-tRNA + 72 EF-Tu.GTP.asp1-tRNA + 8 EF-Tu.GTP.cysT-tRNA + 48 EF-Tu.GTP.gln1-tRNA + 88 EF-Tu.GTP.glu1-tRNA + 16 EF-Tu.GTP.gly1-tRNA + 16 EF-Tu.GTP.glyT-tRNA + 8 EF-Tu.GTP.glyU-tRNA + 8 EF-Tu.GTP.hisR-tRNA + 40 EF-Tu.GTP.ile1-tRNA + 104 EF-Tu.GTP.leu1-tRNA + 8 EF-Tu.GTP.leu2-tRNA + 24 EF-Tu.GTP.leuU-tRNA + 88 EF-Tu.GTP.lys1-tRNA + 8 EF-Tu.GTP.met1-tRNA + 32 EF-Tu.GTP.phe1-tRNA + 24 EF-Tu.GTP.pro2-tRNA + 16 EF-Tu.GTP.proM-tRNA + 24 EF-Tu.GTP.ser1-tRNA + 8 EF-Tu.GTP.ser2-tRNA + 8 EF-Tu.GTP.ser3-tRNA + 16 EF-Tu.GTP.serV-tRNA + 8 EF-Tu.GTP.thr1-tRNA + 8 EF-Tu.GTP.thr2-tRNA + 8 EF-Tu.GTP.trpT-tRNA + 56 EF-Tu.GTP.tyr1-tRNA + 64 EF-Tu.GTP.val1-tRNA + 24 EF-Tu.GTP.val2-tRNA + 16 EF-Tu.GTP.val3-tRNA + 5520 mg2 + rib_ini_b0416_8 -> rib_70_elo1_b0416_8_cplx

2581. tl_elo_b0416_8_rib2
   1096 H2O + rib_70_elo1_b0416_8_cplx -> 1096 EF-G.GDP + 1096 EF-Tu.GDP + 120 ala1_tRNA + 24 ala2_tRNA + 72 arg1_tRNA + 40 asn1_tRNA + 72 asp1_tRNA + 8 cysT_tRNA + 8 fmet_tRNA + 48 gln1_tRNA + 88 glu1_tRNA + 16 gly1_tRNA + 16 glyT_tRNA + 8 glyU_tRNA + 2192 H+ + 8 hisR_tRNA + 40 ile1_tRNA + 104 leu1_tRNA + 8 leu2_tRNA + 24 leuU_tRNA + 80 lys1_tRNA + 8 met1_tRNA + 5520 mg2 + 32 phe1_tRNA + 2192 Phosphate + 24 pro2_tRNA + 16 proM_tRNA + rib_70_elo2_b0416_8_cplx + 24 ser1_tRNA + 8 ser2_tRNA + 8 ser3_tRNA + 16 serV_tRNA + 8 thr1_tRNA + 8 thr2_tRNA + 8 trpT_tRNA + 56 tyr1_tRNA + 64 val1_tRNA + 24 val2_tRNA + 16 val3_tRNA

2582. tl_elo_b0423_14_rib1
   6734 EF-G.GTP + 266 EF-Tu.GTP.ala1-tRNA + 42 EF-Tu.GTP.ala2-tRNA + 504 EF-Tu.GTP.arg1-tRNA + 266 EF-Tu.GTP.asn1-tRNA + 434 EF-Tu.GTP.asp1-tRNA + 70 EF-Tu.GTP.cysT-tRNA + 252 EF-Tu.GTP.gln1-tRNA + 14 EF-Tu.GTP.gln2-tRNA + 546 EF-Tu.GTP.glu1-tRNA + 420 EF-Tu.GTP.gly1-tRNA + 56 EF-Tu.GTP.glyU-tRNA + 182 EF-Tu.GTP.hisR-tRNA + 532 EF-Tu.GTP.ile1-tRNA + 14 EF-Tu.GTP.ile2-tRNA + 336 EF-Tu.GTP.leu1-tRNA + 56 EF-Tu.GTP.leu2-tRNA + 182 EF-Tu.GTP.leuU-tRNA + 28 EF-Tu.GTP.leuZ-tRNA + 392 EF-Tu.GTP.lys1-tRNA + 112 EF-Tu.GTP.met1-tRNA + 294 EF-Tu.GTP.phe1-tRNA + 168 EF-Tu.GTP.pro1-tRNA + 14 EF-Tu.GTP.proM-tRNA + 112 EF-Tu.GTP.ser1-tRNA + 70 EF-Tu.GTP.ser2-tRNA + 42 EF-Tu.GTP.ser3-tRNA + 126 EF-Tu.GTP.serV-tRNA + 196 EF-Tu.GTP.thr1-tRNA + 14 EF-Tu.GTP.thr2-tRNA + 70 EF-Tu.GTP.thr3-tRNA + 56 EF-Tu.GTP.trpT-tRNA + 182 EF-Tu.GTP.tyr1-tRNA + 392 EF-Tu.GTP.val1-tRNA + 168 EF-Tu.GTP.val2-tRNA + 126 EF-Tu.GTP.val3-tRNA + 33670 mg2 + rib_ini_b0423_14 -> rib_70_elo1_b0423_14_cplx

2583. tl_elo_b0423_14_rib2
   6720 H2O + rib_70_elo1_b0423_14_cplx -> 6720 EF-G.GDP + 6720 EF-Tu.GDP + 266 ala1_tRNA + 42 ala2_tRNA + 504 arg1_tRNA + 266 asn1_tRNA + 434 asp1_tRNA + 70 cysT_tRNA + 14 fmet_tRNA + 252 gln1_tRNA + 14 gln2_tRNA + 546 glu1_tRNA + 420 gly1_tRNA + 56 glyU_tRNA + 13440 H+ + 182 hisR_tRNA + 532 ile1_tRNA + 14 ile2_tRNA + 336 leu1_tRNA + 56 leu2_tRNA + 182 leuU_tRNA + 28 leuZ_tRNA + 392 lys1_tRNA + 112 met1_tRNA + 33670 mg2 + 294 phe1_tRNA + 13440 Phosphate + 154 pro1_tRNA + 14 proM_tRNA + rib_70_elo2_b0423_14_cplx + 112 ser1_tRNA + 70 ser2_tRNA + 42 ser3_tRNA + 126 serV_tRNA + 196 thr1_tRNA + 14 thr2_tRNA + 70 thr3_tRNA + 56 trpT_tRNA + 182 tyr1_tRNA + 392 val1_tRNA + 168 val2_tRNA + 126 val3_tRNA

2584. tl_elo_b0423_1_rib1
   481 EF-G.GTP + 19 EF-Tu.GTP.ala1-tRNA + 3 EF-Tu.GTP.ala2-tRNA + 36 EF-Tu.GTP.arg1-tRNA + 19 EF-Tu.GTP.asn1-tRNA + 31 EF-Tu.GTP.asp1-tRNA + 5 EF-Tu.GTP.cysT-tRNA + 18 EF-Tu.GTP.gln1-tRNA + EF-Tu.GTP.gln2-tRNA + 39 EF-Tu.GTP.glu1-tRNA + 30 EF-Tu.GTP.gly1-tRNA + 4 EF-Tu.GTP.glyU-tRNA + 13 EF-Tu.GTP.hisR-tRNA + 38 EF-Tu.GTP.ile1-tRNA + EF-Tu.GTP.ile2-tRNA + 24 EF-Tu.GTP.leu1-tRNA + 4 EF-Tu.GTP.leu2-tRNA + 13 EF-Tu.GTP.leuU-tRNA + 2 EF-Tu.GTP.leuZ-tRNA + 28 EF-Tu.GTP.lys1-tRNA + 8 EF-Tu.GTP.met1-tRNA + 21 EF-Tu.GTP.phe1-tRNA + 12 EF-Tu.GTP.pro1-tRNA + EF-Tu.GTP.proM-tRNA + 8 EF-Tu.GTP.ser1-tRNA + 5 EF-Tu.GTP.ser2-tRNA + 3 EF-Tu.GTP.ser3-tRNA + 9 EF-Tu.GTP.serV-tRNA + 14 EF-Tu.GTP.thr1-tRNA + EF-Tu.GTP.thr2-tRNA + 5 EF-Tu.GTP.thr3-tRNA + 4 EF-Tu.GTP.trpT-tRNA + 13 EF-Tu.GTP.tyr1-tRNA + 28 EF-Tu.GTP.val1-tRNA + 12 EF-Tu.GTP.val2-tRNA + 9 EF-Tu.GTP.val3-tRNA + 2405 mg2 + rib_ini_b0423_1 -> rib_70_elo1_b0423_1_cplx

2585. tl_elo_b0423_1_rib2
   480 H2O + rib_70_elo1_b0423_1_cplx -> 480 EF-G.GDP + 480 EF-Tu.GDP + 19 ala1_tRNA + 3 ala2_tRNA + 36 arg1_tRNA + 19 asn1_tRNA + 31 asp1_tRNA + 5 cysT_tRNA + fmet_tRNA + 18 gln1_tRNA + gln2_tRNA + 39 glu1_tRNA + 30 gly1_tRNA + 4 glyU_tRNA + 960 H+ + 13 hisR_tRNA + 38 ile1_tRNA + ile2_tRNA + 24 leu1_tRNA + 4 leu2_tRNA + 13 leuU_tRNA + 2 leuZ_tRNA + 28 lys1_tRNA + 8 met1_tRNA + 2405 mg2 + 21 phe1_tRNA + 960 Phosphate + 11 pro1_tRNA + proM_tRNA + rib_70_elo2_b0423_1_cplx + 8 ser1_tRNA + 5 ser2_tRNA + 3 ser3_tRNA + 9 serV_tRNA + 14 thr1_tRNA + thr2_tRNA + 5 thr3_tRNA + 4 trpT_tRNA + 13 tyr1_tRNA + 28 val1_tRNA + 12 val2_tRNA + 9 val3_tRNA

2586. tl_elo_b0423_28_rib1
   13468 EF-G.GTP + 532 EF-Tu.GTP.ala1-tRNA + 84 EF-Tu.GTP.ala2-tRNA + 1008 EF-Tu.GTP.arg1-tRNA + 532 EF-Tu.GTP.asn1-tRNA + 868 EF-Tu.GTP.asp1-tRNA + 140 EF-Tu.GTP.cysT-tRNA + 504 EF-Tu.GTP.gln1-tRNA + 28 EF-Tu.GTP.gln2-tRNA + 1092 EF-Tu.GTP.glu1-tRNA + 840 EF-Tu.GTP.gly1-tRNA + 112 EF-Tu.GTP.glyU-tRNA + 364 EF-Tu.GTP.hisR-tRNA + 1064 EF-Tu.GTP.ile1-tRNA + 28 EF-Tu.GTP.ile2-tRNA + 672 EF-Tu.GTP.leu1-tRNA + 112 EF-Tu.GTP.leu2-tRNA + 364 EF-Tu.GTP.leuU-tRNA + 56 EF-Tu.GTP.leuZ-tRNA + 784 EF-Tu.GTP.lys1-tRNA + 224 EF-Tu.GTP.met1-tRNA + 588 EF-Tu.GTP.phe1-tRNA + 336 EF-Tu.GTP.pro1-tRNA + 28 EF-Tu.GTP.proM-tRNA + 224 EF-Tu.GTP.ser1-tRNA + 140 EF-Tu.GTP.ser2-tRNA + 84 EF-Tu.GTP.ser3-tRNA + 252 EF-Tu.GTP.serV-tRNA + 392 EF-Tu.GTP.thr1-tRNA + 28 EF-Tu.GTP.thr2-tRNA + 140 EF-Tu.GTP.thr3-tRNA + 112 EF-Tu.GTP.trpT-tRNA + 364 EF-Tu.GTP.tyr1-tRNA + 784 EF-Tu.GTP.val1-tRNA + 336 EF-Tu.GTP.val2-tRNA + 252 EF-Tu.GTP.val3-tRNA + 67340 mg2 + rib_ini_b0423_28 -> rib_70_elo1_b0423_28_cplx

2587. tl_elo_b0423_28_rib2
   13440 H2O + rib_70_elo1_b0423_28_cplx -> 13440 EF-G.GDP + 13440 EF-Tu.GDP + 532 ala1_tRNA + 84 ala2_tRNA + 1008 arg1_tRNA + 532 asn1_tRNA + 868 asp1_tRNA + 140 cysT_tRNA + 28 fmet_tRNA + 504 gln1_tRNA + 28 gln2_tRNA + 1092 glu1_tRNA + 840 gly1_tRNA + 112 glyU_tRNA + 26880 H+ + 364 hisR_tRNA + 1064 ile1_tRNA + 28 ile2_tRNA + 672 leu1_tRNA + 112 leu2_tRNA + 364 leuU_tRNA + 56 leuZ_tRNA + 784 lys1_tRNA + 224 met1_tRNA + 67340 mg2 + 588 phe1_tRNA + 26880 Phosphate + 308 pro1_tRNA + 28 proM_tRNA + rib_70_elo2_b0423_28_cplx + 224 ser1_tRNA + 140 ser2_tRNA + 84 ser3_tRNA + 252 serV_tRNA + 392 thr1_tRNA + 28 thr2_tRNA + 140 thr3_tRNA + 112 trpT_tRNA + 364 tyr1_tRNA + 784 val1_tRNA + 336 val2_tRNA + 252 val3_tRNA

2588. tl_elo_b0436_12_rib1
   5172 EF-G.GTP + 468 EF-Tu.GTP.ala1-tRNA + 24 EF-Tu.GTP.ala2-tRNA + 312 EF-Tu.GTP.arg1-tRNA + 192 EF-Tu.GTP.asn1-tRNA + 300 EF-Tu.GTP.asp1-tRNA + 156 EF-Tu.GTP.gln1-tRNA + 36 EF-Tu.GTP.gln2-tRNA + 708 EF-Tu.GTP.glu1-tRNA + 384 EF-Tu.GTP.gly1-tRNA + 24 EF-Tu.GTP.hisR-tRNA + 300 EF-Tu.GTP.ile1-tRNA + 360 EF-Tu.GTP.leu1-tRNA + 12 EF-Tu.GTP.leuU-tRNA + 420 EF-Tu.GTP.lys1-tRNA + 120 EF-Tu.GTP.met1-tRNA + 204 EF-Tu.GTP.phe1-tRNA + 132 EF-Tu.GTP.pro1-tRNA + 12 EF-Tu.GTP.proM-tRNA + 12 EF-Tu.GTP.ser1-tRNA + 72 EF-Tu.GTP.ser2-tRNA + 12 EF-Tu.GTP.serT-tRNA + 72 EF-Tu.GTP.serV-tRNA + 120 EF-Tu.GTP.thr1-tRNA + 96 EF-Tu.GTP.thr2-tRNA + 12 EF-Tu.GTP.thr3-tRNA + 12 EF-Tu.GTP.trpT-tRNA + 96 EF-Tu.GTP.tyr1-tRNA + 216 EF-Tu.GTP.val1-tRNA + 12 EF-Tu.GTP.val2-tRNA + 276 EF-Tu.GTP.val3-tRNA + 25860 mg2 + rib_ini_b0436_12 -> rib_70_elo1_b0436_12_cplx

2589. tl_elo_b0436_12_rib2
   5160 H2O + rib_70_elo1_b0436_12_cplx -> 5160 EF-G.GDP + 5160 EF-Tu.GDP + 456 ala1_tRNA + 24 ala2_tRNA + 312 arg1_tRNA + 192 asn1_tRNA + 300 asp1_tRNA + 12 fmet_tRNA + 156 gln1_tRNA + 36 gln2_tRNA + 708 glu1_tRNA + 384 gly1_tRNA + 10320 H+ + 24 hisR_tRNA + 300 ile1_tRNA + 360 leu1_tRNA + 12 leuU_tRNA + 420 lys1_tRNA + 120 met1_tRNA + 25860 mg2 + 204 phe1_tRNA + 10320 Phosphate + 132 pro1_tRNA + 12 proM_tRNA + rib_70_elo2_b0436_12_cplx + 12 ser1_tRNA + 72 ser2_tRNA + 12 serT_tRNA + 72 serV_tRNA + 120 thr1_tRNA + 96 thr2_tRNA + 12 thr3_tRNA + 12 trpT_tRNA + 96 tyr1_tRNA + 216 val1_tRNA + 12 val2_tRNA + 276 val3_tRNA

2590. tl_elo_b0436_1_rib1
   431 EF-G.GTP + 39 EF-Tu.GTP.ala1-tRNA + 2 EF-Tu.GTP.ala2-tRNA + 26 EF-Tu.GTP.arg1-tRNA + 16 EF-Tu.GTP.asn1-tRNA + 25 EF-Tu.GTP.asp1-tRNA + 13 EF-Tu.GTP.gln1-tRNA + 3 EF-Tu.GTP.gln2-tRNA + 59 EF-Tu.GTP.glu1-tRNA + 32 EF-Tu.GTP.gly1-tRNA + 2 EF-Tu.GTP.hisR-tRNA + 25 EF-Tu.GTP.ile1-tRNA + 30 EF-Tu.GTP.leu1-tRNA + EF-Tu.GTP.leuU-tRNA + 35 EF-Tu.GTP.lys1-tRNA + 10 EF-Tu.GTP.met1-tRNA + 17 EF-Tu.GTP.phe1-tRNA + 11 EF-Tu.GTP.pro1-tRNA + EF-Tu.GTP.proM-tRNA + EF-Tu.GTP.ser1-tRNA + 6 EF-Tu.GTP.ser2-tRNA + EF-Tu.GTP.serT-tRNA + 6 EF-Tu.GTP.serV-tRNA + 10 EF-Tu.GTP.thr1-tRNA + 8 EF-Tu.GTP.thr2-tRNA + EF-Tu.GTP.thr3-tRNA + EF-Tu.GTP.trpT-tRNA + 8 EF-Tu.GTP.tyr1-tRNA + 18 EF-Tu.GTP.val1-tRNA + EF-Tu.GTP.val2-tRNA + 23 EF-Tu.GTP.val3-tRNA + 2155 mg2 + rib_ini_b0436_1 -> rib_70_elo1_b0436_1_cplx

2591. tl_elo_b0436_1_rib2
   430 H2O + rib_70_elo1_b0436_1_cplx -> 430 EF-G.GDP + 430 EF-Tu.GDP + 38 ala1_tRNA + 2 ala2_tRNA + 26 arg1_tRNA + 16 asn1_tRNA + 25 asp1_tRNA + fmet_tRNA + 13 gln1_tRNA + 3 gln2_tRNA + 59 glu1_tRNA + 32 gly1_tRNA + 860 H+ + 2 hisR_tRNA + 25 ile1_tRNA + 30 leu1_tRNA + leuU_tRNA + 35 lys1_tRNA + 10 met1_tRNA + 2155 mg2 + 17 phe1_tRNA + 860 Phosphate + 11 pro1_tRNA + proM_tRNA + rib_70_elo2_b0436_1_cplx + ser1_tRNA + 6 ser2_tRNA + serT_tRNA + 6 serV_tRNA + 10 thr1_tRNA + 8 thr2_tRNA + thr3_tRNA + trpT_tRNA + 8 tyr1_tRNA + 18 val1_tRNA + val2_tRNA + 23 val3_tRNA

2592. tl_elo_b0436_25_rib1
   10775 EF-G.GTP + 975 EF-Tu.GTP.ala1-tRNA + 50 EF-Tu.GTP.ala2-tRNA + 650 EF-Tu.GTP.arg1-tRNA + 400 EF-Tu.GTP.asn1-tRNA + 625 EF-Tu.GTP.asp1-tRNA + 325 EF-Tu.GTP.gln1-tRNA + 75 EF-Tu.GTP.gln2-tRNA + 1475 EF-Tu.GTP.glu1-tRNA + 800 EF-Tu.GTP.gly1-tRNA + 50 EF-Tu.GTP.hisR-tRNA + 625 EF-Tu.GTP.ile1-tRNA + 750 EF-Tu.GTP.leu1-tRNA + 25 EF-Tu.GTP.leuU-tRNA + 875 EF-Tu.GTP.lys1-tRNA + 250 EF-Tu.GTP.met1-tRNA + 425 EF-Tu.GTP.phe1-tRNA + 275 EF-Tu.GTP.pro1-tRNA + 25 EF-Tu.GTP.proM-tRNA + 25 EF-Tu.GTP.ser1-tRNA + 150 EF-Tu.GTP.ser2-tRNA + 25 EF-Tu.GTP.serT-tRNA + 150 EF-Tu.GTP.serV-tRNA + 250 EF-Tu.GTP.thr1-tRNA + 200 EF-Tu.GTP.thr2-tRNA + 25 EF-Tu.GTP.thr3-tRNA + 25 EF-Tu.GTP.trpT-tRNA + 200 EF-Tu.GTP.tyr1-tRNA + 450 EF-Tu.GTP.val1-tRNA + 25 EF-Tu.GTP.val2-tRNA + 575 EF-Tu.GTP.val3-tRNA + 53875 mg2 + rib_ini_b0436_25 -> rib_70_elo1_b0436_25_cplx

2593. tl_elo_b0436_25_rib2
   10750 H2O + rib_70_elo1_b0436_25_cplx -> 10750 EF-G.GDP + 10750 EF-Tu.GDP + 950 ala1_tRNA + 50 ala2_tRNA + 650 arg1_tRNA + 400 asn1_tRNA + 625 asp1_tRNA + 25 fmet_tRNA + 325 gln1_tRNA + 75 gln2_tRNA + 1475 glu1_tRNA + 800 gly1_tRNA + 21500 H+ + 50 hisR_tRNA + 625 ile1_tRNA + 750 leu1_tRNA + 25 leuU_tRNA + 875 lys1_tRNA + 250 met1_tRNA + 53875 mg2 + 425 phe1_tRNA + 21500 Phosphate + 275 pro1_tRNA + 25 proM_tRNA + rib_70_elo2_b0436_25_cplx + 25 ser1_tRNA + 150 ser2_tRNA + 25 serT_tRNA + 150 serV_tRNA + 250 thr1_tRNA + 200 thr2_tRNA + 25 thr3_tRNA + 25 trpT_tRNA + 200 tyr1_tRNA + 450 val1_tRNA + 25 val2_tRNA + 575 val3_tRNA

2594. tl_elo_b0503_10_rib1
   3630 EF-G.GTP + 320 EF-Tu.GTP.ala1-tRNA + 100 EF-Tu.GTP.ala2-tRNA + 220 EF-Tu.GTP.arg1-tRNA + 10 EF-Tu.GTP.argU-tRNA + 10 EF-Tu.GTP.argW-tRNA + 40 EF-Tu.GTP.argX-tRNA + 100 EF-Tu.GTP.asn1-tRNA + 160 EF-Tu.GTP.asp1-tRNA + 70 EF-Tu.GTP.cysT-tRNA + 160 EF-Tu.GTP.gln1-tRNA + 100 EF-Tu.GTP.gln2-tRNA + 310 EF-Tu.GTP.glu1-tRNA + 220 EF-Tu.GTP.gly1-tRNA + 20 EF-Tu.GTP.glyT-tRNA + 30 EF-Tu.GTP.glyU-tRNA + 130 EF-Tu.GTP.hisR-tRNA + 160 EF-Tu.GTP.ile1-tRNA + 10 EF-Tu.GTP.ile2-tRNA + 270 EF-Tu.GTP.leu1-tRNA + 40 EF-Tu.GTP.leu2-tRNA + 70 EF-Tu.GTP.leuU-tRNA + 20 EF-Tu.GTP.leuW-tRNA + 40 EF-Tu.GTP.leuZ-tRNA + 110 EF-Tu.GTP.lys1-tRNA + 80 EF-Tu.GTP.met1-tRNA + 70 EF-Tu.GTP.phe1-tRNA + 90 EF-Tu.GTP.pro1-tRNA + 10 EF-Tu.GTP.pro2-tRNA + 20 EF-Tu.GTP.proL-tRNA + 10 EF-Tu.GTP.proM-tRNA + 30 EF-Tu.GTP.ser3-tRNA + 20 EF-Tu.GTP.serT-tRNA + 60 EF-Tu.GTP.serV-tRNA + 80 EF-Tu.GTP.thr1-tRNA + 20 EF-Tu.GTP.thr2-tRNA + 50 EF-Tu.GTP.thr3-tRNA + 10 EF-Tu.GTP.thrU-tRNA + 70 EF-Tu.GTP.trpT-tRNA + 130 EF-Tu.GTP.tyr1-tRNA + 100 EF-Tu.GTP.val1-tRNA + 10 EF-Tu.GTP.val2-tRNA + 50 EF-Tu.GTP.val3-tRNA + 18150 mg2 + rib_ini_b0503_10 -> rib_70_elo1_b0503_10_cplx

2595. tl_elo_b0503_10_rib2
   3620 H2O + rib_70_elo1_b0503_10_cplx -> 3620 EF-G.GDP + 3620 EF-Tu.GDP + 320 ala1_tRNA + 100 ala2_tRNA + 220 arg1_tRNA + 10 argU_tRNA + 10 argW_tRNA + 30 argX_tRNA + 100 asn1_tRNA + 160 asp1_tRNA + 70 cysT_tRNA + 10 fmet_tRNA + 160 gln1_tRNA + 100 gln2_tRNA + 310 glu1_tRNA + 220 gly1_tRNA + 20 glyT_tRNA + 30 glyU_tRNA + 7240 H+ + 130 hisR_tRNA + 160 ile1_tRNA + 10 ile2_tRNA + 270 leu1_tRNA + 40 leu2_tRNA + 70 leuU_tRNA + 20 leuW_tRNA + 40 leuZ_tRNA + 110 lys1_tRNA + 80 met1_tRNA + 18150 mg2 + 70 phe1_tRNA + 7240 Phosphate + 90 pro1_tRNA + 10 pro2_tRNA + 20 proL_tRNA + 10 proM_tRNA + rib_70_elo2_b0503_10_cplx + 30 ser3_tRNA + 20 serT_tRNA + 60 serV_tRNA + 80 thr1_tRNA + 20 thr2_tRNA + 50 thr3_tRNA + 10 thrU_tRNA + 70 trpT_tRNA + 130 tyr1_tRNA + 100 val1_tRNA + 10 val2_tRNA + 50 val3_tRNA

2596. tl_elo_b0503_1_rib1
   363 EF-G.GTP + 32 EF-Tu.GTP.ala1-tRNA + 10 EF-Tu.GTP.ala2-tRNA + 22 EF-Tu.GTP.arg1-tRNA + EF-Tu.GTP.argU-tRNA + EF-Tu.GTP.argW-tRNA + 4 EF-Tu.GTP.argX-tRNA + 10 EF-Tu.GTP.asn1-tRNA + 16 EF-Tu.GTP.asp1-tRNA + 7 EF-Tu.GTP.cysT-tRNA + 16 EF-Tu.GTP.gln1-tRNA + 10 EF-Tu.GTP.gln2-tRNA + 31 EF-Tu.GTP.glu1-tRNA + 22 EF-Tu.GTP.gly1-tRNA + 2 EF-Tu.GTP.glyT-tRNA + 3 EF-Tu.GTP.glyU-tRNA + 13 EF-Tu.GTP.hisR-tRNA + 16 EF-Tu.GTP.ile1-tRNA + EF-Tu.GTP.ile2-tRNA + 27 EF-Tu.GTP.leu1-tRNA + 4 EF-Tu.GTP.leu2-tRNA + 7 EF-Tu.GTP.leuU-tRNA + 2 EF-Tu.GTP.leuW-tRNA + 4 EF-Tu.GTP.leuZ-tRNA + 11 EF-Tu.GTP.lys1-tRNA + 8 EF-Tu.GTP.met1-tRNA + 7 EF-Tu.GTP.phe1-tRNA + 9 EF-Tu.GTP.pro1-tRNA + EF-Tu.GTP.pro2-tRNA + 2 EF-Tu.GTP.proL-tRNA + EF-Tu.GTP.proM-tRNA + 3 EF-Tu.GTP.ser3-tRNA + 2 EF-Tu.GTP.serT-tRNA + 6 EF-Tu.GTP.serV-tRNA + 8 EF-Tu.GTP.thr1-tRNA + 2 EF-Tu.GTP.thr2-tRNA + 5 EF-Tu.GTP.thr3-tRNA + EF-Tu.GTP.thrU-tRNA + 7 EF-Tu.GTP.trpT-tRNA + 13 EF-Tu.GTP.tyr1-tRNA + 10 EF-Tu.GTP.val1-tRNA + EF-Tu.GTP.val2-tRNA + 5 EF-Tu.GTP.val3-tRNA + 1815 mg2 + rib_ini_b0503_1 -> rib_70_elo1_b0503_1_cplx

2597. tl_elo_b0503_1_rib2
   362 H2O + rib_70_elo1_b0503_1_cplx -> 362 EF-G.GDP + 362 EF-Tu.GDP + 32 ala1_tRNA + 10 ala2_tRNA + 22 arg1_tRNA + argU_tRNA + argW_tRNA + 3 argX_tRNA + 10 asn1_tRNA + 16 asp1_tRNA + 7 cysT_tRNA + fmet_tRNA + 16 gln1_tRNA + 10 gln2_tRNA + 31 glu1_tRNA + 22 gly1_tRNA + 2 glyT_tRNA + 3 glyU_tRNA + 724 H+ + 13 hisR_tRNA + 16 ile1_tRNA + ile2_tRNA + 27 leu1_tRNA + 4 leu2_tRNA + 7 leuU_tRNA + 2 leuW_tRNA + 4 leuZ_tRNA + 11 lys1_tRNA + 8 met1_tRNA + 1815 mg2 + 7 phe1_tRNA + 724 Phosphate + 9 pro1_tRNA + pro2_tRNA + 2 proL_tRNA + proM_tRNA + rib_70_elo2_b0503_1_cplx + 3 ser3_tRNA + 2 serT_tRNA + 6 serV_tRNA + 8 thr1_tRNA + 2 thr2_tRNA + 5 thr3_tRNA + thrU_tRNA + 7 trpT_tRNA + 13 tyr1_tRNA + 10 val1_tRNA + val2_tRNA + 5 val3_tRNA

2598. tl_elo_b0503_21_rib1
   7623 EF-G.GTP + 672 EF-Tu.GTP.ala1-tRNA + 210 EF-Tu.GTP.ala2-tRNA + 462 EF-Tu.GTP.arg1-tRNA + 21 EF-Tu.GTP.argU-tRNA + 21 EF-Tu.GTP.argW-tRNA + 84 EF-Tu.GTP.argX-tRNA + 210 EF-Tu.GTP.asn1-tRNA + 336 EF-Tu.GTP.asp1-tRNA + 147 EF-Tu.GTP.cysT-tRNA + 336 EF-Tu.GTP.gln1-tRNA + 210 EF-Tu.GTP.gln2-tRNA + 651 EF-Tu.GTP.glu1-tRNA + 462 EF-Tu.GTP.gly1-tRNA + 42 EF-Tu.GTP.glyT-tRNA + 63 EF-Tu.GTP.glyU-tRNA + 273 EF-Tu.GTP.hisR-tRNA + 336 EF-Tu.GTP.ile1-tRNA + 21 EF-Tu.GTP.ile2-tRNA + 567 EF-Tu.GTP.leu1-tRNA + 84 EF-Tu.GTP.leu2-tRNA + 147 EF-Tu.GTP.leuU-tRNA + 42 EF-Tu.GTP.leuW-tRNA + 84 EF-Tu.GTP.leuZ-tRNA + 231 EF-Tu.GTP.lys1-tRNA + 168 EF-Tu.GTP.met1-tRNA + 147 EF-Tu.GTP.phe1-tRNA + 189 EF-Tu.GTP.pro1-tRNA + 21 EF-Tu.GTP.pro2-tRNA + 42 EF-Tu.GTP.proL-tRNA + 21 EF-Tu.GTP.proM-tRNA + 63 EF-Tu.GTP.ser3-tRNA + 42 EF-Tu.GTP.serT-tRNA + 126 EF-Tu.GTP.serV-tRNA + 168 EF-Tu.GTP.thr1-tRNA + 42 EF-Tu.GTP.thr2-tRNA + 105 EF-Tu.GTP.thr3-tRNA + 21 EF-Tu.GTP.thrU-tRNA + 147 EF-Tu.GTP.trpT-tRNA + 273 EF-Tu.GTP.tyr1-tRNA + 210 EF-Tu.GTP.val1-tRNA + 21 EF-Tu.GTP.val2-tRNA + 105 EF-Tu.GTP.val3-tRNA + 38115 mg2 + rib_ini_b0503_21 -> rib_70_elo1_b0503_21_cplx

2599. tl_elo_b0503_21_rib2
   7602 H2O + rib_70_elo1_b0503_21_cplx -> 7602 EF-G.GDP + 7602 EF-Tu.GDP + 672 ala1_tRNA + 210 ala2_tRNA + 462 arg1_tRNA + 21 argU_tRNA + 21 argW_tRNA + 63 argX_tRNA + 210 asn1_tRNA + 336 asp1_tRNA + 147 cysT_tRNA + 21 fmet_tRNA + 336 gln1_tRNA + 210 gln2_tRNA + 651 glu1_tRNA + 462 gly1_tRNA + 42 glyT_tRNA + 63 glyU_tRNA + 15204 H+ + 273 hisR_tRNA + 336 ile1_tRNA + 21 ile2_tRNA + 567 leu1_tRNA + 84 leu2_tRNA + 147 leuU_tRNA + 42 leuW_tRNA + 84 leuZ_tRNA + 231 lys1_tRNA + 168 met1_tRNA + 38115 mg2 + 147 phe1_tRNA + 15204 Phosphate + 189 pro1_tRNA + 21 pro2_tRNA + 42 proL_tRNA + 21 proM_tRNA + rib_70_elo2_b0503_21_cplx + 63 ser3_tRNA + 42 serT_tRNA + 126 serV_tRNA + 168 thr1_tRNA + 42 thr2_tRNA + 105 thr3_tRNA + 21 thrU_tRNA + 147 trpT_tRNA + 273 tyr1_tRNA + 210 val1_tRNA + 21 val2_tRNA + 105 val3_tRNA

2600. tl_elo_b0526_13_rib1
   5980 EF-G.GTP + 533 EF-Tu.GTP.ala1-tRNA + 104 EF-Tu.GTP.ala2-tRNA + 390 EF-Tu.GTP.arg1-tRNA + 234 EF-Tu.GTP.asn1-tRNA + 494 EF-Tu.GTP.asp1-tRNA + 65 EF-Tu.GTP.cysT-tRNA + 130 EF-Tu.GTP.gln1-tRNA + 78 EF-Tu.GTP.gln2-tRNA + 442 EF-Tu.GTP.glu1-tRNA + 325 EF-Tu.GTP.gly1-tRNA + 13 EF-Tu.GTP.glyT-tRNA + 65 EF-Tu.GTP.glyU-tRNA + 208 EF-Tu.GTP.hisR-tRNA + 273 EF-Tu.GTP.ile1-tRNA + 312 EF-Tu.GTP.leu1-tRNA + 39 EF-Tu.GTP.leu2-tRNA + 91 EF-Tu.GTP.leuU-tRNA + 13 EF-Tu.GTP.leuW-tRNA + 13 EF-Tu.GTP.leuZ-tRNA + 299 EF-Tu.GTP.lys1-tRNA + 260 EF-Tu.GTP.met1-tRNA + 247 EF-Tu.GTP.phe1-tRNA + 130 EF-Tu.GTP.pro1-tRNA + 39 EF-Tu.GTP.pro2-tRNA + 26 EF-Tu.GTP.proM-tRNA + 52 EF-Tu.GTP.ser1-tRNA + 26 EF-Tu.GTP.ser2-tRNA + 78 EF-Tu.GTP.ser3-tRNA + 13 EF-Tu.GTP.serT-tRNA + 78 EF-Tu.GTP.serV-tRNA + 143 EF-Tu.GTP.thr1-tRNA + 52 EF-Tu.GTP.thr2-tRNA + 13 EF-Tu.GTP.thr3-tRNA + 26 EF-Tu.GTP.thrU-tRNA + 91 EF-Tu.GTP.trpT-tRNA + 208 EF-Tu.GTP.tyr1-tRNA + 247 EF-Tu.GTP.val1-tRNA + 39 EF-Tu.GTP.val2-tRNA + 91 EF-Tu.GTP.val3-tRNA + 29900 mg2 + rib_ini_b0526_13 -> rib_70_elo1_b0526_13_cplx

2601. tl_elo_b0526_13_rib2
   5967 H2O + rib_70_elo1_b0526_13_cplx -> 5967 EF-G.GDP + 5967 EF-Tu.GDP + 533 ala1_tRNA + 104 ala2_tRNA + 390 arg1_tRNA + 234 asn1_tRNA + 494 asp1_tRNA + 65 cysT_tRNA + 13 fmet_tRNA + 130 gln1_tRNA + 78 gln2_tRNA + 442 glu1_tRNA + 325 gly1_tRNA + 13 glyT_tRNA + 65 glyU_tRNA + 11934 H+ + 208 hisR_tRNA + 273 ile1_tRNA + 312 leu1_tRNA + 39 leu2_tRNA + 91 leuU_tRNA + 13 leuW_tRNA + 13 leuZ_tRNA + 286 lys1_tRNA + 260 met1_tRNA + 29900 mg2 + 247 phe1_tRNA + 11934 Phosphate + 130 pro1_tRNA + 39 pro2_tRNA + 26 proM_tRNA + rib_70_elo2_b0526_13_cplx + 52 ser1_tRNA + 26 ser2_tRNA + 78 ser3_tRNA + 13 serT_tRNA + 78 serV_tRNA + 143 thr1_tRNA + 52 thr2_tRNA + 13 thr3_tRNA + 26 thrU_tRNA + 91 trpT_tRNA + 208 tyr1_tRNA + 247 val1_tRNA + 39 val2_tRNA + 91 val3_tRNA

2602. tl_elo_b0526_1_rib1
   460 EF-G.GTP + 41 EF-Tu.GTP.ala1-tRNA + 8 EF-Tu.GTP.ala2-tRNA + 30 EF-Tu.GTP.arg1-tRNA + 18 EF-Tu.GTP.asn1-tRNA + 38 EF-Tu.GTP.asp1-tRNA + 5 EF-Tu.GTP.cysT-tRNA + 10 EF-Tu.GTP.gln1-tRNA + 6 EF-Tu.GTP.gln2-tRNA + 34 EF-Tu.GTP.glu1-tRNA + 25 EF-Tu.GTP.gly1-tRNA + EF-Tu.GTP.glyT-tRNA + 5 EF-Tu.GTP.glyU-tRNA + 16 EF-Tu.GTP.hisR-tRNA + 21 EF-Tu.GTP.ile1-tRNA + 24 EF-Tu.GTP.leu1-tRNA + 3 EF-Tu.GTP.leu2-tRNA + 7 EF-Tu.GTP.leuU-tRNA + EF-Tu.GTP.leuW-tRNA + EF-Tu.GTP.leuZ-tRNA + 23 EF-Tu.GTP.lys1-tRNA + 20 EF-Tu.GTP.met1-tRNA + 19 EF-Tu.GTP.phe1-tRNA + 10 EF-Tu.GTP.pro1-tRNA + 3 EF-Tu.GTP.pro2-tRNA + 2 EF-Tu.GTP.proM-tRNA + 4 EF-Tu.GTP.ser1-tRNA + 2 EF-Tu.GTP.ser2-tRNA + 6 EF-Tu.GTP.ser3-tRNA + EF-Tu.GTP.serT-tRNA + 6 EF-Tu.GTP.serV-tRNA + 11 EF-Tu.GTP.thr1-tRNA + 4 EF-Tu.GTP.thr2-tRNA + EF-Tu.GTP.thr3-tRNA + 2 EF-Tu.GTP.thrU-tRNA + 7 EF-Tu.GTP.trpT-tRNA + 16 EF-Tu.GTP.tyr1-tRNA + 19 EF-Tu.GTP.val1-tRNA + 3 EF-Tu.GTP.val2-tRNA + 7 EF-Tu.GTP.val3-tRNA + 2300 mg2 + rib_ini_b0526_1 -> rib_70_elo1_b0526_1_cplx

2603. tl_elo_b0526_1_rib2
   459 H2O + rib_70_elo1_b0526_1_cplx -> 459 EF-G.GDP + 459 EF-Tu.GDP + 41 ala1_tRNA + 8 ala2_tRNA + 30 arg1_tRNA + 18 asn1_tRNA + 38 asp1_tRNA + 5 cysT_tRNA + fmet_tRNA + 10 gln1_tRNA + 6 gln2_tRNA + 34 glu1_tRNA + 25 gly1_tRNA + glyT_tRNA + 5 glyU_tRNA + 918 H+ + 16 hisR_tRNA + 21 ile1_tRNA + 24 leu1_tRNA + 3 leu2_tRNA + 7 leuU_tRNA + leuW_tRNA + leuZ_tRNA + 22 lys1_tRNA + 20 met1_tRNA + 2300 mg2 + 19 phe1_tRNA + 918 Phosphate + 10 pro1_tRNA + 3 pro2_tRNA + 2 proM_tRNA + rib_70_elo2_b0526_1_cplx + 4 ser1_tRNA + 2 ser2_tRNA + 6 ser3_tRNA + serT_tRNA + 6 serV_tRNA + 11 thr1_tRNA + 4 thr2_tRNA + thr3_tRNA + 2 thrU_tRNA + 7 trpT_tRNA + 16 tyr1_tRNA + 19 val1_tRNA + 3 val2_tRNA + 7 val3_tRNA

2604. tl_elo_b0526_27_rib1
   12420 EF-G.GTP + 1107 EF-Tu.GTP.ala1-tRNA + 216 EF-Tu.GTP.ala2-tRNA + 810 EF-Tu.GTP.arg1-tRNA + 486 EF-Tu.GTP.asn1-tRNA + 1026 EF-Tu.GTP.asp1-tRNA + 135 EF-Tu.GTP.cysT-tRNA + 270 EF-Tu.GTP.gln1-tRNA + 162 EF-Tu.GTP.gln2-tRNA + 918 EF-Tu.GTP.glu1-tRNA + 675 EF-Tu.GTP.gly1-tRNA + 27 EF-Tu.GTP.glyT-tRNA + 135 EF-Tu.GTP.glyU-tRNA + 432 EF-Tu.GTP.hisR-tRNA + 567 EF-Tu.GTP.ile1-tRNA + 648 EF-Tu.GTP.leu1-tRNA + 81 EF-Tu.GTP.leu2-tRNA + 189 EF-Tu.GTP.leuU-tRNA + 27 EF-Tu.GTP.leuW-tRNA + 27 EF-Tu.GTP.leuZ-tRNA + 621 EF-Tu.GTP.lys1-tRNA + 540 EF-Tu.GTP.met1-tRNA + 513 EF-Tu.GTP.phe1-tRNA + 270 EF-Tu.GTP.pro1-tRNA + 81 EF-Tu.GTP.pro2-tRNA + 54 EF-Tu.GTP.proM-tRNA + 108 EF-Tu.GTP.ser1-tRNA + 54 EF-Tu.GTP.ser2-tRNA + 162 EF-Tu.GTP.ser3-tRNA + 27 EF-Tu.GTP.serT-tRNA + 162 EF-Tu.GTP.serV-tRNA + 297 EF-Tu.GTP.thr1-tRNA + 108 EF-Tu.GTP.thr2-tRNA + 27 EF-Tu.GTP.thr3-tRNA + 54 EF-Tu.GTP.thrU-tRNA + 189 EF-Tu.GTP.trpT-tRNA + 432 EF-Tu.GTP.tyr1-tRNA + 513 EF-Tu.GTP.val1-tRNA + 81 EF-Tu.GTP.val2-tRNA + 189 EF-Tu.GTP.val3-tRNA + 62100 mg2 + rib_ini_b0526_27 -> rib_70_elo1_b0526_27_cplx

2605. tl_elo_b0526_27_rib2
   12393 H2O + rib_70_elo1_b0526_27_cplx -> 12393 EF-G.GDP + 12393 EF-Tu.GDP + 1107 ala1_tRNA + 216 ala2_tRNA + 810 arg1_tRNA + 486 asn1_tRNA + 1026 asp1_tRNA + 135 cysT_tRNA + 27 fmet_tRNA + 270 gln1_tRNA + 162 gln2_tRNA + 918 glu1_tRNA + 675 gly1_tRNA + 27 glyT_tRNA + 135 glyU_tRNA + 24786 H+ + 432 hisR_tRNA + 567 ile1_tRNA + 648 leu1_tRNA + 81 leu2_tRNA + 189 leuU_tRNA + 27 leuW_tRNA + 27 leuZ_tRNA + 594 lys1_tRNA + 540 met1_tRNA + 62100 mg2 + 513 phe1_tRNA + 24786 Phosphate + 270 pro1_tRNA + 81 pro2_tRNA + 54 proM_tRNA + rib_70_elo2_b0526_27_cplx + 108 ser1_tRNA + 54 ser2_tRNA + 162 ser3_tRNA + 27 serT_tRNA + 162 serV_tRNA + 297 thr1_tRNA + 108 thr2_tRNA + 27 thr3_tRNA + 54 thrU_tRNA + 189 trpT_tRNA + 432 tyr1_tRNA + 513 val1_tRNA + 81 val2_tRNA + 189 val3_tRNA

2606. tl_elo_b0638_11_rib1
   2222 EF-G.GTP + 143 EF-Tu.GTP.ala1-tRNA + 55 EF-Tu.GTP.ala2-tRNA + 143 EF-Tu.GTP.arg1-tRNA + 11 EF-Tu.GTP.argW-tRNA + 11 EF-Tu.GTP.argX-tRNA + 110 EF-Tu.GTP.asn1-tRNA + 99 EF-Tu.GTP.asp1-tRNA + 33 EF-Tu.GTP.cysT-tRNA + 88 EF-Tu.GTP.gln1-tRNA + 77 EF-Tu.GTP.gln2-tRNA + 154 EF-Tu.GTP.glu1-tRNA + 99 EF-Tu.GTP.gly1-tRNA + 11 EF-Tu.GTP.glyT-tRNA + 22 EF-Tu.GTP.glyU-tRNA + 121 EF-Tu.GTP.hisR-tRNA + 132 EF-Tu.GTP.ile1-tRNA + 11 EF-Tu.GTP.ile2-tRNA + 99 EF-Tu.GTP.leu1-tRNA + 77 EF-Tu.GTP.leuU-tRNA + 22 EF-Tu.GTP.leuW-tRNA + 55 EF-Tu.GTP.leuZ-tRNA + 11 EF-Tu.GTP.lys1-tRNA + 55 EF-Tu.GTP.met1-tRNA + 99 EF-Tu.GTP.phe1-tRNA + 22 EF-Tu.GTP.pro2-tRNA + 44 EF-Tu.GTP.proL-tRNA + 11 EF-Tu.GTP.ser1-tRNA + 11 EF-Tu.GTP.ser3-tRNA + 99 EF-Tu.GTP.serV-tRNA + 33 EF-Tu.GTP.thr1-tRNA + 44 EF-Tu.GTP.thr3-tRNA + 66 EF-Tu.GTP.trpT-tRNA + 33 EF-Tu.GTP.tyr1-tRNA + 33 EF-Tu.GTP.val1-tRNA + 44 EF-Tu.GTP.val2-tRNA + 44 EF-Tu.GTP.val3-tRNA + 11110 mg2 + rib_ini_b0638_11 -> rib_70_elo1_b0638_11_cplx

2607. tl_elo_b0638_11_rib2
   2211 H2O + rib_70_elo1_b0638_11_cplx -> 2211 EF-G.GDP + 2211 EF-Tu.GDP + 132 ala1_tRNA + 55 ala2_tRNA + 143 arg1_tRNA + 11 argW_tRNA + 11 argX_tRNA + 110 asn1_tRNA + 99 asp1_tRNA + 33 cysT_tRNA + 11 fmet_tRNA + 88 gln1_tRNA + 77 gln2_tRNA + 154 glu1_tRNA + 99 gly1_tRNA + 11 glyT_tRNA + 22 glyU_tRNA + 4422 H+ + 121 hisR_tRNA + 132 ile1_tRNA + 11 ile2_tRNA + 99 leu1_tRNA + 77 leuU_tRNA + 22 leuW_tRNA + 55 leuZ_tRNA + 11 lys1_tRNA + 55 met1_tRNA + 11110 mg2 + 99 phe1_tRNA + 4422 Phosphate + 22 pro2_tRNA + 44 proL_tRNA + rib_70_elo2_b0638_11_cplx + 11 ser1_tRNA + 11 ser3_tRNA + 99 serV_tRNA + 33 thr1_tRNA + 44 thr3_tRNA + 66 trpT_tRNA + 33 tyr1_tRNA + 33 val1_tRNA + 44 val2_tRNA + 44 val3_tRNA

2608. tl_elo_b0638_1_rib1
   202 EF-G.GTP + 13 EF-Tu.GTP.ala1-tRNA + 5 EF-Tu.GTP.ala2-tRNA + 13 EF-Tu.GTP.arg1-tRNA + EF-Tu.GTP.argW-tRNA + EF-Tu.GTP.argX-tRNA + 10 EF-Tu.GTP.asn1-tRNA + 9 EF-Tu.GTP.asp1-tRNA + 3 EF-Tu.GTP.cysT-tRNA + 8 EF-Tu.GTP.gln1-tRNA + 7 EF-Tu.GTP.gln2-tRNA + 14 EF-Tu.GTP.glu1-tRNA + 9 EF-Tu.GTP.gly1-tRNA + EF-Tu.GTP.glyT-tRNA + 2 EF-Tu.GTP.glyU-tRNA + 11 EF-Tu.GTP.hisR-tRNA + 12 EF-Tu.GTP.ile1-tRNA + EF-Tu.GTP.ile2-tRNA + 9 EF-Tu.GTP.leu1-tRNA + 7 EF-Tu.GTP.leuU-tRNA + 2 EF-Tu.GTP.leuW-tRNA + 5 EF-Tu.GTP.leuZ-tRNA + EF-Tu.GTP.lys1-tRNA + 5 EF-Tu.GTP.met1-tRNA + 9 EF-Tu.GTP.phe1-tRNA + 2 EF-Tu.GTP.pro2-tRNA + 4 EF-Tu.GTP.proL-tRNA + EF-Tu.GTP.ser1-tRNA + EF-Tu.GTP.ser3-tRNA + 9 EF-Tu.GTP.serV-tRNA + 3 EF-Tu.GTP.thr1-tRNA + 4 EF-Tu.GTP.thr3-tRNA + 6 EF-Tu.GTP.trpT-tRNA + 3 EF-Tu.GTP.tyr1-tRNA + 3 EF-Tu.GTP.val1-tRNA + 4 EF-Tu.GTP.val2-tRNA + 4 EF-Tu.GTP.val3-tRNA + 1010 mg2 + rib_ini_b0638_1 -> rib_70_elo1_b0638_1_cplx

2609. tl_elo_b0638_1_rib2
   201 H2O + rib_70_elo1_b0638_1_cplx -> 201 EF-G.GDP + 201 EF-Tu.GDP + 12 ala1_tRNA + 5 ala2_tRNA + 13 arg1_tRNA + argW_tRNA + argX_tRNA + 10 asn1_tRNA + 9 asp1_tRNA + 3 cysT_tRNA + fmet_tRNA + 8 gln1_tRNA + 7 gln2_tRNA + 14 glu1_tRNA + 9 gly1_tRNA + glyT_tRNA + 2 glyU_tRNA + 402 H+ + 11 hisR_tRNA + 12 ile1_tRNA + ile2_tRNA + 9 leu1_tRNA + 7 leuU_tRNA + 2 leuW_tRNA + 5 leuZ_tRNA + lys1_tRNA + 5 met1_tRNA + 1010 mg2 + 9 phe1_tRNA + 402 Phosphate + 2 pro2_tRNA + 4 proL_tRNA + rib_70_elo2_b0638_1_cplx + ser1_tRNA + ser3_tRNA + 9 serV_tRNA + 3 thr1_tRNA + 4 thr3_tRNA + 6 trpT_tRNA + 3 tyr1_tRNA + 3 val1_tRNA + 4 val2_tRNA + 4 val3_tRNA

2610. tl_elo_b0638_5_rib1
   1010 EF-G.GTP + 65 EF-Tu.GTP.ala1-tRNA + 25 EF-Tu.GTP.ala2-tRNA + 65 EF-Tu.GTP.arg1-tRNA + 5 EF-Tu.GTP.argW-tRNA + 5 EF-Tu.GTP.argX-tRNA + 50 EF-Tu.GTP.asn1-tRNA + 45 EF-Tu.GTP.asp1-tRNA + 15 EF-Tu.GTP.cysT-tRNA + 40 EF-Tu.GTP.gln1-tRNA + 35 EF-Tu.GTP.gln2-tRNA + 70 EF-Tu.GTP.glu1-tRNA + 45 EF-Tu.GTP.gly1-tRNA + 5 EF-Tu.GTP.glyT-tRNA + 10 EF-Tu.GTP.glyU-tRNA + 55 EF-Tu.GTP.hisR-tRNA + 60 EF-Tu.GTP.ile1-tRNA + 5 EF-Tu.GTP.ile2-tRNA + 45 EF-Tu.GTP.leu1-tRNA + 35 EF-Tu.GTP.leuU-tRNA + 10 EF-Tu.GTP.leuW-tRNA + 25 EF-Tu.GTP.leuZ-tRNA + 5 EF-Tu.GTP.lys1-tRNA + 25 EF-Tu.GTP.met1-tRNA + 45 EF-Tu.GTP.phe1-tRNA + 10 EF-Tu.GTP.pro2-tRNA + 20 EF-Tu.GTP.proL-tRNA + 5 EF-Tu.GTP.ser1-tRNA + 5 EF-Tu.GTP.ser3-tRNA + 45 EF-Tu.GTP.serV-tRNA + 15 EF-Tu.GTP.thr1-tRNA + 20 EF-Tu.GTP.thr3-tRNA + 30 EF-Tu.GTP.trpT-tRNA + 15 EF-Tu.GTP.tyr1-tRNA + 15 EF-Tu.GTP.val1-tRNA + 20 EF-Tu.GTP.val2-tRNA + 20 EF-Tu.GTP.val3-tRNA + 5050 mg2 + rib_ini_b0638_5 -> rib_70_elo1_b0638_5_cplx

2611. tl_elo_b0638_5_rib2
   1005 H2O + rib_70_elo1_b0638_5_cplx -> 1005 EF-G.GDP + 1005 EF-Tu.GDP + 60 ala1_tRNA + 25 ala2_tRNA + 65 arg1_tRNA + 5 argW_tRNA + 5 argX_tRNA + 50 asn1_tRNA + 45 asp1_tRNA + 15 cysT_tRNA + 5 fmet_tRNA + 40 gln1_tRNA + 35 gln2_tRNA + 70 glu1_tRNA + 45 gly1_tRNA + 5 glyT_tRNA + 10 glyU_tRNA + 2010 H+ + 55 hisR_tRNA + 60 ile1_tRNA + 5 ile2_tRNA + 45 leu1_tRNA + 35 leuU_tRNA + 10 leuW_tRNA + 25 leuZ_tRNA + 5 lys1_tRNA + 25 met1_tRNA + 5050 mg2 + 45 phe1_tRNA + 2010 Phosphate + 10 pro2_tRNA + 20 proL_tRNA + rib_70_elo2_b0638_5_cplx + 5 ser1_tRNA + 5 ser3_tRNA + 45 serV_tRNA + 15 thr1_tRNA + 20 thr3_tRNA + 30 trpT_tRNA + 15 tyr1_tRNA + 15 val1_tRNA + 20 val2_tRNA + 20 val3_tRNA

2612. tl_elo_b0639_12_rib1
   2544 EF-G.GTP + 120 EF-Tu.GTP.ala1-tRNA + 36 EF-Tu.GTP.ala2-tRNA + 96 EF-Tu.GTP.arg1-tRNA + 36 EF-Tu.GTP.argX-tRNA + 120 EF-Tu.GTP.asn1-tRNA + 108 EF-Tu.GTP.asp1-tRNA + 24 EF-Tu.GTP.cysT-tRNA + 84 EF-Tu.GTP.gln1-tRNA + 96 EF-Tu.GTP.gln2-tRNA + 204 EF-Tu.GTP.glu1-tRNA + 108 EF-Tu.GTP.gly1-tRNA + 12 EF-Tu.GTP.glyT-tRNA + 96 EF-Tu.GTP.hisR-tRNA + 144 EF-Tu.GTP.ile1-tRNA + 12 EF-Tu.GTP.ile2-tRNA + 132 EF-Tu.GTP.leu1-tRNA + 72 EF-Tu.GTP.leu2-tRNA + 72 EF-Tu.GTP.leuU-tRNA + 24 EF-Tu.GTP.leuW-tRNA + 36 EF-Tu.GTP.leuZ-tRNA + 84 EF-Tu.GTP.lys1-tRNA + 24 EF-Tu.GTP.met1-tRNA + 72 EF-Tu.GTP.phe1-tRNA + 132 EF-Tu.GTP.pro1-tRNA + 36 EF-Tu.GTP.pro2-tRNA + 36 EF-Tu.GTP.proL-tRNA + 36 EF-Tu.GTP.proM-tRNA + 24 EF-Tu.GTP.ser2-tRNA + 12 EF-Tu.GTP.ser3-tRNA + 24 EF-Tu.GTP.serT-tRNA + 12 EF-Tu.GTP.serV-tRNA + 48 EF-Tu.GTP.thr1-tRNA + 36 EF-Tu.GTP.thr2-tRNA + 48 EF-Tu.GTP.thr3-tRNA + 36 EF-Tu.GTP.thrU-tRNA + 48 EF-Tu.GTP.trpT-tRNA + 108 EF-Tu.GTP.tyr1-tRNA + 60 EF-Tu.GTP.val1-tRNA + 24 EF-Tu.GTP.val2-tRNA + 12 EF-Tu.GTP.val3-tRNA + 12720 mg2 + rib_ini_b0639_12 -> rib_70_elo1_b0639_12_cplx

2613. tl_elo_b0639_12_rib2
   2532 H2O + rib_70_elo1_b0639_12_cplx -> 2532 EF-G.GDP + 2532 EF-Tu.GDP + 120 ala1_tRNA + 36 ala2_tRNA + 84 arg1_tRNA + 36 argX_tRNA + 120 asn1_tRNA + 108 asp1_tRNA + 24 cysT_tRNA + 12 fmet_tRNA + 84 gln1_tRNA + 96 gln2_tRNA + 204 glu1_tRNA + 108 gly1_tRNA + 12 glyT_tRNA + 5064 H+ + 96 hisR_tRNA + 144 ile1_tRNA + 12 ile2_tRNA + 132 leu1_tRNA + 72 leu2_tRNA + 72 leuU_tRNA + 24 leuW_tRNA + 36 leuZ_tRNA + 84 lys1_tRNA + 24 met1_tRNA + 12720 mg2 + 72 phe1_tRNA + 5064 Phosphate + 132 pro1_tRNA + 36 pro2_tRNA + 36 proL_tRNA + 36 proM_tRNA + rib_70_elo2_b0639_12_cplx + 24 ser2_tRNA + 12 ser3_tRNA + 24 serT_tRNA + 12 serV_tRNA + 48 thr1_tRNA + 36 thr2_tRNA + 48 thr3_tRNA + 36 thrU_tRNA + 48 trpT_tRNA + 108 tyr1_tRNA + 60 val1_tRNA + 24 val2_tRNA + 12 val3_tRNA

2614. tl_elo_b0639_1_rib1
   212 EF-G.GTP + 10 EF-Tu.GTP.ala1-tRNA + 3 EF-Tu.GTP.ala2-tRNA + 8 EF-Tu.GTP.arg1-tRNA + 3 EF-Tu.GTP.argX-tRNA + 10 EF-Tu.GTP.asn1-tRNA + 9 EF-Tu.GTP.asp1-tRNA + 2 EF-Tu.GTP.cysT-tRNA + 7 EF-Tu.GTP.gln1-tRNA + 8 EF-Tu.GTP.gln2-tRNA + 17 EF-Tu.GTP.glu1-tRNA + 9 EF-Tu.GTP.gly1-tRNA + EF-Tu.GTP.glyT-tRNA + 8 EF-Tu.GTP.hisR-tRNA + 12 EF-Tu.GTP.ile1-tRNA + EF-Tu.GTP.ile2-tRNA + 11 EF-Tu.GTP.leu1-tRNA + 6 EF-Tu.GTP.leu2-tRNA + 6 EF-Tu.GTP.leuU-tRNA + 2 EF-Tu.GTP.leuW-tRNA + 3 EF-Tu.GTP.leuZ-tRNA + 7 EF-Tu.GTP.lys1-tRNA + 2 EF-Tu.GTP.met1-tRNA + 6 EF-Tu.GTP.phe1-tRNA + 11 EF-Tu.GTP.pro1-tRNA + 3 EF-Tu.GTP.pro2-tRNA + 3 EF-Tu.GTP.proL-tRNA + 3 EF-Tu.GTP.proM-tRNA + 2 EF-Tu.GTP.ser2-tRNA + EF-Tu.GTP.ser3-tRNA + 2 EF-Tu.GTP.serT-tRNA + EF-Tu.GTP.serV-tRNA + 4 EF-Tu.GTP.thr1-tRNA + 3 EF-Tu.GTP.thr2-tRNA + 4 EF-Tu.GTP.thr3-tRNA + 3 EF-Tu.GTP.thrU-tRNA + 4 EF-Tu.GTP.trpT-tRNA + 9 EF-Tu.GTP.tyr1-tRNA + 5 EF-Tu.GTP.val1-tRNA + 2 EF-Tu.GTP.val2-tRNA + EF-Tu.GTP.val3-tRNA + 1060 mg2 + rib_ini_b0639_1 -> rib_70_elo1_b0639_1_cplx

2615. tl_elo_b0639_1_rib2
   211 H2O + rib_70_elo1_b0639_1_cplx -> 211 EF-G.GDP + 211 EF-Tu.GDP + 10 ala1_tRNA + 3 ala2_tRNA + 7 arg1_tRNA + 3 argX_tRNA + 10 asn1_tRNA + 9 asp1_tRNA + 2 cysT_tRNA + fmet_tRNA + 7 gln1_tRNA + 8 gln2_tRNA + 17 glu1_tRNA + 9 gly1_tRNA + glyT_tRNA + 422 H+ + 8 hisR_tRNA + 12 ile1_tRNA + ile2_tRNA + 11 leu1_tRNA + 6 leu2_tRNA + 6 leuU_tRNA + 2 leuW_tRNA + 3 leuZ_tRNA + 7 lys1_tRNA + 2 met1_tRNA + 1060 mg2 + 6 phe1_tRNA + 422 Phosphate + 11 pro1_tRNA + 3 pro2_tRNA + 3 proL_tRNA + 3 proM_tRNA + rib_70_elo2_b0639_1_cplx + 2 ser2_tRNA + ser3_tRNA + 2 serT_tRNA + serV_tRNA + 4 thr1_tRNA + 3 thr2_tRNA + 4 thr3_tRNA + 3 thrU_tRNA + 4 trpT_tRNA + 9 tyr1_tRNA + 5 val1_tRNA + 2 val2_tRNA + val3_tRNA

2616. tl_elo_b0639_6_rib1
   1272 EF-G.GTP + 60 EF-Tu.GTP.ala1-tRNA + 18 EF-Tu.GTP.ala2-tRNA + 48 EF-Tu.GTP.arg1-tRNA + 18 EF-Tu.GTP.argX-tRNA + 60 EF-Tu.GTP.asn1-tRNA + 54 EF-Tu.GTP.asp1-tRNA + 12 EF-Tu.GTP.cysT-tRNA + 42 EF-Tu.GTP.gln1-tRNA + 48 EF-Tu.GTP.gln2-tRNA + 102 EF-Tu.GTP.glu1-tRNA + 54 EF-Tu.GTP.gly1-tRNA + 6 EF-Tu.GTP.glyT-tRNA + 48 EF-Tu.GTP.hisR-tRNA + 72 EF-Tu.GTP.ile1-tRNA + 6 EF-Tu.GTP.ile2-tRNA + 66 EF-Tu.GTP.leu1-tRNA + 36 EF-Tu.GTP.leu2-tRNA + 36 EF-Tu.GTP.leuU-tRNA + 12 EF-Tu.GTP.leuW-tRNA + 18 EF-Tu.GTP.leuZ-tRNA + 42 EF-Tu.GTP.lys1-tRNA + 12 EF-Tu.GTP.met1-tRNA + 36 EF-Tu.GTP.phe1-tRNA + 66 EF-Tu.GTP.pro1-tRNA + 18 EF-Tu.GTP.pro2-tRNA + 18 EF-Tu.GTP.proL-tRNA + 18 EF-Tu.GTP.proM-tRNA + 12 EF-Tu.GTP.ser2-tRNA + 6 EF-Tu.GTP.ser3-tRNA + 12 EF-Tu.GTP.serT-tRNA + 6 EF-Tu.GTP.serV-tRNA + 24 EF-Tu.GTP.thr1-tRNA + 18 EF-Tu.GTP.thr2-tRNA + 24 EF-Tu.GTP.thr3-tRNA + 18 EF-Tu.GTP.thrU-tRNA + 24 EF-Tu.GTP.trpT-tRNA + 54 EF-Tu.GTP.tyr1-tRNA + 30 EF-Tu.GTP.val1-tRNA + 12 EF-Tu.GTP.val2-tRNA + 6 EF-Tu.GTP.val3-tRNA + 6360 mg2 + rib_ini_b0639_6 -> rib_70_elo1_b0639_6_cplx

2617. tl_elo_b0639_6_rib2
   1266 H2O + rib_70_elo1_b0639_6_cplx -> 1266 EF-G.GDP + 1266 EF-Tu.GDP + 60 ala1_tRNA + 18 ala2_tRNA + 42 arg1_tRNA + 18 argX_tRNA + 60 asn1_tRNA + 54 asp1_tRNA + 12 cysT_tRNA + 6 fmet_tRNA + 42 gln1_tRNA + 48 gln2_tRNA + 102 glu1_tRNA + 54 gly1_tRNA + 6 glyT_tRNA + 2532 H+ + 48 hisR_tRNA + 72 ile1_tRNA + 6 ile2_tRNA + 66 leu1_tRNA + 36 leu2_tRNA + 36 leuU_tRNA + 12 leuW_tRNA + 18 leuZ_tRNA + 42 lys1_tRNA + 12 met1_tRNA + 6360 mg2 + 36 phe1_tRNA + 2532 Phosphate + 66 pro1_tRNA + 18 pro2_tRNA + 18 proL_tRNA + 18 proM_tRNA + rib_70_elo2_b0639_6_cplx + 12 ser2_tRNA + 6 ser3_tRNA + 12 serT_tRNA + 6 serV_tRNA + 24 thr1_tRNA + 18 thr2_tRNA + 24 thr3_tRNA + 18 thrU_tRNA + 24 trpT_tRNA + 54 tyr1_tRNA + 30 val1_tRNA + 12 val2_tRNA + 6 val3_tRNA

2618. tl_elo_b0640_10_rib1
   3420 EF-G.GTP + 310 EF-Tu.GTP.ala1-tRNA + 60 EF-Tu.GTP.ala2-tRNA + 200 EF-Tu.GTP.arg1-tRNA + 30 EF-Tu.GTP.argX-tRNA + 170 EF-Tu.GTP.asn1-tRNA + 150 EF-Tu.GTP.asp1-tRNA + 50 EF-Tu.GTP.cysT-tRNA + 200 EF-Tu.GTP.gln1-tRNA + 90 EF-Tu.GTP.gln2-tRNA + 200 EF-Tu.GTP.glu1-tRNA + 90 EF-Tu.GTP.gly1-tRNA + 40 EF-Tu.GTP.glyT-tRNA + 20 EF-Tu.GTP.glyU-tRNA + 90 EF-Tu.GTP.hisR-tRNA + 80 EF-Tu.GTP.ile1-tRNA + 230 EF-Tu.GTP.leu1-tRNA + 140 EF-Tu.GTP.leu2-tRNA + 180 EF-Tu.GTP.leuU-tRNA + 10 EF-Tu.GTP.leuW-tRNA + 140 EF-Tu.GTP.leuZ-tRNA + 100 EF-Tu.GTP.lys1-tRNA + 40 EF-Tu.GTP.met1-tRNA + 90 EF-Tu.GTP.phe1-tRNA + 50 EF-Tu.GTP.pro1-tRNA + 20 EF-Tu.GTP.pro2-tRNA + 30 EF-Tu.GTP.proL-tRNA + 30 EF-Tu.GTP.proM-tRNA + 10 EF-Tu.GTP.ser1-tRNA + 20 EF-Tu.GTP.ser2-tRNA + 20 EF-Tu.GTP.ser3-tRNA + 10 EF-Tu.GTP.serT-tRNA + 80 EF-Tu.GTP.serV-tRNA + 40 EF-Tu.GTP.thr1-tRNA + 30 EF-Tu.GTP.thr2-tRNA + 40 EF-Tu.GTP.thr3-tRNA + 50 EF-Tu.GTP.thrU-tRNA + 70 EF-Tu.GTP.trpT-tRNA + 50 EF-Tu.GTP.tyr1-tRNA + 90 EF-Tu.GTP.val1-tRNA + 10 EF-Tu.GTP.val2-tRNA + 60 EF-Tu.GTP.val3-tRNA + 17100 mg2 + rib_ini_b0640_10 -> rib_70_elo1_b0640_10_cplx

2619. tl_elo_b0640_10_rib2
   3410 H2O + rib_70_elo1_b0640_10_cplx -> 3410 EF-G.GDP + 3410 EF-Tu.GDP + 310 ala1_tRNA + 60 ala2_tRNA + 200 arg1_tRNA + 30 argX_tRNA + 170 asn1_tRNA + 150 asp1_tRNA + 50 cysT_tRNA + 10 fmet_tRNA + 200 gln1_tRNA + 90 gln2_tRNA + 200 glu1_tRNA + 80 gly1_tRNA + 40 glyT_tRNA + 20 glyU_tRNA + 6820 H+ + 90 hisR_tRNA + 80 ile1_tRNA + 230 leu1_tRNA + 140 leu2_tRNA + 180 leuU_tRNA + 10 leuW_tRNA + 140 leuZ_tRNA + 100 lys1_tRNA + 40 met1_tRNA + 17100 mg2 + 90 phe1_tRNA + 6820 Phosphate + 50 pro1_tRNA + 20 pro2_tRNA + 30 proL_tRNA + 30 proM_tRNA + rib_70_elo2_b0640_10_cplx + 10 ser1_tRNA + 20 ser2_tRNA + 20 ser3_tRNA + 10 serT_tRNA + 80 serV_tRNA + 40 thr1_tRNA + 30 thr2_tRNA + 40 thr3_tRNA + 50 thrU_tRNA + 70 trpT_tRNA + 50 tyr1_tRNA + 90 val1_tRNA + 10 val2_tRNA + 60 val3_tRNA

2620. tl_elo_b0640_1_rib1
   342 EF-G.GTP + 31 EF-Tu.GTP.ala1-tRNA + 6 EF-Tu.GTP.ala2-tRNA + 20 EF-Tu.GTP.arg1-tRNA + 3 EF-Tu.GTP.argX-tRNA + 17 EF-Tu.GTP.asn1-tRNA + 15 EF-Tu.GTP.asp1-tRNA + 5 EF-Tu.GTP.cysT-tRNA + 20 EF-Tu.GTP.gln1-tRNA + 9 EF-Tu.GTP.gln2-tRNA + 20 EF-Tu.GTP.glu1-tRNA + 9 EF-Tu.GTP.gly1-tRNA + 4 EF-Tu.GTP.glyT-tRNA + 2 EF-Tu.GTP.glyU-tRNA + 9 EF-Tu.GTP.hisR-tRNA + 8 EF-Tu.GTP.ile1-tRNA + 23 EF-Tu.GTP.leu1-tRNA + 14 EF-Tu.GTP.leu2-tRNA + 18 EF-Tu.GTP.leuU-tRNA + EF-Tu.GTP.leuW-tRNA + 14 EF-Tu.GTP.leuZ-tRNA + 10 EF-Tu.GTP.lys1-tRNA + 4 EF-Tu.GTP.met1-tRNA + 9 EF-Tu.GTP.phe1-tRNA + 5 EF-Tu.GTP.pro1-tRNA + 2 EF-Tu.GTP.pro2-tRNA + 3 EF-Tu.GTP.proL-tRNA + 3 EF-Tu.GTP.proM-tRNA + EF-Tu.GTP.ser1-tRNA + 2 EF-Tu.GTP.ser2-tRNA + 2 EF-Tu.GTP.ser3-tRNA + EF-Tu.GTP.serT-tRNA + 8 EF-Tu.GTP.serV-tRNA + 4 EF-Tu.GTP.thr1-tRNA + 3 EF-Tu.GTP.thr2-tRNA + 4 EF-Tu.GTP.thr3-tRNA + 5 EF-Tu.GTP.thrU-tRNA + 7 EF-Tu.GTP.trpT-tRNA + 5 EF-Tu.GTP.tyr1-tRNA + 9 EF-Tu.GTP.val1-tRNA + EF-Tu.GTP.val2-tRNA + 6 EF-Tu.GTP.val3-tRNA + 1710 mg2 + rib_ini_b0640_1 -> rib_70_elo1_b0640_1_cplx

2621. tl_elo_b0640_1_rib2
   341 H2O + rib_70_elo1_b0640_1_cplx -> 341 EF-G.GDP + 341 EF-Tu.GDP + 31 ala1_tRNA + 6 ala2_tRNA + 20 arg1_tRNA + 3 argX_tRNA + 17 asn1_tRNA + 15 asp1_tRNA + 5 cysT_tRNA + fmet_tRNA + 20 gln1_tRNA + 9 gln2_tRNA + 20 glu1_tRNA + 8 gly1_tRNA + 4 glyT_tRNA + 2 glyU_tRNA + 682 H+ + 9 hisR_tRNA + 8 ile1_tRNA + 23 leu1_tRNA + 14 leu2_tRNA + 18 leuU_tRNA + leuW_tRNA + 14 leuZ_tRNA + 10 lys1_tRNA + 4 met1_tRNA + 1710 mg2 + 9 phe1_tRNA + 682 Phosphate + 5 pro1_tRNA + 2 pro2_tRNA + 3 proL_tRNA + 3 proM_tRNA + rib_70_elo2_b0640_1_cplx + ser1_tRNA + 2 ser2_tRNA + 2 ser3_tRNA + serT_tRNA + 8 serV_tRNA + 4 thr1_tRNA + 3 thr2_tRNA + 4 thr3_tRNA + 5 thrU_tRNA + 7 trpT_tRNA + 5 tyr1_tRNA + 9 val1_tRNA + val2_tRNA + 6 val3_tRNA